One subsystem of 1207470.4 (emmamglass/Bacterial_Pathogens_GENRE_Database), a genome-scale metabolic model of Streptococcus pyogenes M1 476: 9 reactions and 17 genes.
The model file names no subsystems; reactions are grouped by the subsystem or pathway that their identifiers have in BiGG, VMH, KEGG or MetaCyc, so a group may be only a fragment of its pathway.
The model names genes by KEGG entries, such as sacz:AOT14_00350. These are probably homologs, not this organism's own genes.

- D-Allose 6-phosphate <-> Allulose 6-phosphate in the cytosol. D-Allose-6-Phosphate Aldose-Ketose-Isomerase (EC 5.3.1.-), encoded by sacz:AOT14_00350.
- beta-D-Mannose + Protein N-pros-phosphohistidine <-> D-mannose-6-phosphate + Protein histidine in the cytosol. Protein-N(pai)-phosphohistidine:sugar N(pai)-phosphotransferase (EC 2.7.1.69), encoded by spy:SPy_1060 or spz:M5005_Spy1479 or rum:CK1_13590 or spy:SPy_1057 or spz:M5005_Spy0782 or spy:SPy_1740 or spy:SPy_1739 or ctyk:CTK_C03120.
- D-mannose-6-phosphate <-> 6-O-phosphonato-beta-D-fructofuranose in the cytosol. D-mannose-6-phosphate aldose-ketose-isomerase (EC 5.3.1.8), encoded by spy:SPy_1810.
- ATP + D-Fructose <-> ADP + H+ + 6-O-phosphonato-beta-D-fructofuranose in the cytosol. ATP:D-fructose 6-phosphotransferase (EC 2.7.1.1, 2.7.1.4), encoded by spy:SPy_1811.
- D-Mannose1-phosphate <-> D-mannose-6-phosphate in the cytosol. D-Mannose 6-phosphate 1,6-phosphomutase (EC 5.4.2.8), encoded by spy:SPy_1503.
- D-Fructose + Protein N-pros-phosphohistidine <-> D-fructose-1-phosphate + Protein histidine in the cytosol. Protein-N(pai)-phosphohistidine:sugar N(pai)-phosphotransferase (EC 2.7.1.69), encoded by paet:NCTC13378_01994 or spy:SPy_0855.
- ATP + D-fructose-1-phosphate <-> D-fructose-1,6-bisphosphate + ADP + H+ in the cytosol. Fructose-1-Phosphate Kinase (EC 2.7.1.56), encoded by spy:SPy_0854.
- D-fructose-1-phosphate <-> D-Glyceraldehyde + Glycerone-phosphate in the cytosol. D-Fructose 1-phosphate D-glyceraldehyde-3-phosphate-lyase (EC 4.1.2.13), encoded by spy:SPy_1889.
- D-Mannitol + Protein N-pros-phosphohistidine <-> 1-O-phosphonato-D-mannitol + Protein histidine in the cytosol. Protein-N(pai)-phosphohistidine:sugar N(pai)-phosphotransferase (EC 2.7.1.69), encoded by dat:HRM2_08670.

Subsystem: Fructose and mannose metabolism